Generated by homology with MetaCyc database (JunGeng/Microbiota-D3): anaerobic energy metabolism (invertebrates, mitochondrial)
Organism: Alistipes shahii WAL 8301
6 reactions and 6 genes.

reaction | equation | compartment | EC | gene rule | PMID
fumarase;fumarate hydratase;fumarase C;fumarase A;fumarase B | (S)-malate ⇌ fumarate + H2O | system | 4.2.1.2 | NQ492_RS09185 [WP_015547305.1] | -
propionyl-CoA carboxylase;propionyl CoA carboxylase | ATP + hydrogencarbonate + propanoyl-CoA ⇌ ADP + (S)-methylmalonyl-CoA + H+ + phosphate | system | 6.4.1.3 | NQ492_RS14350 [WP_015545985.1] | -
methylmalonyl-CoA epimerase;DL-methylmalonyl-CoA racemase;methylmalonyl CoA epimerase | (R)-methylmalonyl-CoA ⇌ (S)-methylmalonyl-CoA | system | 5.1.99.1 | mce [WP_022061034.1] | -
methylmalonyl-CoA mutase | (R)-methylmalonyl-CoA ⇌ succinyl-CoA | system | 5.4.99.2 | NQ492_RS03245 [WP_015547898.1] or scpA [WP_015547899.1] | -
propionyl-CoA:succinate CoA transferase | propanoyl-CoA + succinate ⇌ propanoate + succinyl-CoA | system | - | NQ492_RS10560 [WP_015547509.1] | -
succinyl-CoA:CoA transferase;succinyl-CoA:acetate CoA-transferase;acetyl:succinate CoA-transferase | acetate + succinyl-CoA ⇌ acetyl-CoA + succinate | system | 2.8.3.18 | NQ492_RS10560 [WP_015547509.1] | -

Genes: NQ492_RS09185, NQ492_RS10560, NQ492_RS14350, NQ492_RS03245, scpA, mce